Fatty Acid Degradation in Segniliparus rotundus DSM 44985
Subsystem of 640132.3 (emmamglass/ProbioticsAndWomensHealth), a genome-scale metabolic model of Segniliparus rotundus DSM 44985. It holds 11 reactions and 35 genes.
The model file names no subsystems; reactions are grouped by the subsystem or pathway that their identifiers have in BiGG, VMH, KEGG or MetaCyc, so a group may be only a fragment of its pathway.
The model names genes by KEGG entries, such as psey:GU243_03785. These are probably homologs, not this organism's own genes.

1. Butanoyl-CoA:oxygen 2-oxidoreductase (rxn31412_c), EC 1.3.3.6, 1.3.8.1, 1.3.99.-
   Butyryl-CoA + FAD ⇌ Crotonyl-CoA + FADH2  (cytosol)
   Genes: psey:GU243_03785 or srt:Srot_2758 or our:CEQ07_10780 or srt:Srot_1748 or fnu:FN1424 or gom:D7316_04267 or fre:Franean1_4497 or hli:HLI_14295 or srt:Srot_2414 or srt:Srot_1749 or rca:Rcas_1889

2. Probable Enoyl-Coa Hydratase/Isomerase (rxn34630_c), EC 4.2.1.-, 4.2.1.17, 4.2.1.55
   H2O + Crotonyl-CoA ⇌ (S)-3-Hydroxybutyryl-CoA  (cytosol)
   Genes: dex:HWD60_13890 or srt:Srot_2410 or goc:CXX93_17400 or srt:Srot_2079 or nfr:ERS450000_05626 or srt:Srot_2824 or srt:Srot_0314 or srt:Srot_2536

3. Long-Chain-3-Hydroxyacyl-Coa Dehydrogenase (rxn27455_c), EC 1.1.1.211, 1.1.1.35
   NAD + (S)-3-Hydroxybutyryl-CoA ⇌ NADH + H+ + Acetoacetyl-CoA  (cytosol)
   Genes: cbw:RR42_s3042 or srt:Srot_2536

4. Acetyl-Coa C-Acyltransferase, Putative / 3-Ketoacyl-Coa Thiolase, Putative (rxn31210_c), EC 2.3.1.9
   2 Acetyl-CoA ⇌ CoA + Acetoacetyl-CoA  (cytosol)
   Genes: asd:AS9A_0436 or amyy:YIM_20775 or srt:Srot_0579 or srt:Srot_2160 or srt:Srot_2537

5. (S)-3-Hydroxybutanoyl-CoA 3-epimerase (rxn02345_c), EC 5.1.2.3
   (S)-3-Hydroxybutyryl-CoA ⇌ (R)-3-Hydroxybutanoyl-CoA  (cytosol)
   Genes: srt:Srot_2536

6. Lauroyl-CoA:(acceptor) 2,3-oxidoreductase (rxn31441_c), EC 1.3.3.6, 1.3.99.-, 1.3.99.13
   (2E)-Dodecenoyl-CoA + FADH2 → Lauroyl-CoA + FAD  (cytosol)
   Genes: psey:GU243_03785 or srt:Srot_2758 or our:CEQ07_10780 or srt:Srot_1748 or gom:D7316_04267 or fre:Franean1_4497 or srt:Srot_2414 or srt:Srot_1749 or rca:Rcas_1889

7. Octanoyl-CoA:oxygen 2-oxidoreductase (rxn31439_c), EC 1.3.3.6, 1.3.99.-, 1.3.99.13
   (2E)-Octenoyl-CoA + FADH2 → Octanoyl-CoA + FAD  (cytosol)
   Genes: psey:GU243_03785 or srt:Srot_2758 or our:CEQ07_10780 or srt:Srot_1748 or gom:D7316_04267 or fre:Franean1_4497 or srt:Srot_2414 or srt:Srot_1749 or rca:Rcas_1889

8. Decanoyl-CoA:(acceptor) 2,3-oxidoreductase (rxn31451_c), EC 1.3.3.6, 1.3.99.-, 1.3.99.13
   (2E)-Decenoyl-CoA + FADH2 → Decanoyl-CoA + FAD  (cytosol)
   Genes: psey:GU243_03785 or srt:Srot_2758 or our:CEQ07_10780 or srt:Srot_1748 or gom:D7316_04267 or fre:Franean1_4497 or srt:Srot_2414 or srt:Srot_1749 or rca:Rcas_1889

9. primary_alcohol:NAD+ oxidoreductase (rxn05871_c), EC 1.1.1.1, 1.1.1.71
   1-Alcohol + NAD ⇌ NADH + H+ + RCHO  (cytosol)
   Genes: rpc:RPC_2974 or amd:AMED_3504 or srt:Srot_0472 or esi:Exig_1536 or ntm:BTDUT50_02400 or arx:ARZXY2_2077

10. Aldehyde:NAD+ oxidoreductase (rxn15053_c), EC 1.2.1.3, 1.2.1.5
   H2O + NAD + RCHO ⇌ Fatty acid + NADH + 2 H+  (cytosol)
   Genes: sma:SAVERM_2579 or srt:Srot_1937 or srt:Srot_1892

11. cis,cis-3,6-Dodecadienoyl-CoA delta3-cis-delta2-trans-isomerase (rxn03254_c), EC 5.3.3.8
   cis,cis-3,6-Dodecadienoyl-CoA ⇌ trans,cis-Lauro-2,6-dienoyl-CoA  (cytosol)
   Genes: srt:Srot_1355